One subsystem of Lactobacillus kefiranofaciens ZW3 (Tjmoutinho/Lactobacillus), a genome-scale metabolic model of Lactobacillus kefiranofaciens ZW3: 43 reactions and 40 genes.
The model file names no subsystems; reactions are grouped by the subsystem or pathway that their identifiers have in BiGG, VMH, KEGG or MetaCyc, so a group may be only a fragment of its pathway.

1. ATP:CMP phosphotransferase, EC 2.7.4.14, 2.7.4.25
   ATP + CMP + H+ ⇌ ADP + CDP  (cytosol)
   Genes: 1033837_._3_._peg_._989

2. 2'-Deoxycytidine diphosphate:oxidized-thioredoxin 2'-oxidoreductase, EC 1.17.4.1
   CDP + trdrd → H2O + dCDP + trdox  (cytosol)
   Genes: (1033837_._3_._peg_._1690 or 1033837_._3_._peg_._2207) and (1033837_._3_._peg_._1691 or 1033837_._3_._peg_._2206) and 1033837_._3_._peg_._2208

3. ATP:dCMP phosphotransferase, EC 2.7.4.14, 2.7.4.25
   ATP + H+ + dCMP ⇌ ADP + dCDP  (cytosol)
   Genes: 1033837_._3_._peg_._989

4. NADPH:oxidized-thioredoxin oxidoreductase, EC 1.6.4.5, 1.8.1.9
   NADPH + H+ + trdox ⇌ NADP + trdrd  (cytosol)
   Genes: 1033837_._3_._peg_._1291 or 1033837_._3_._peg_._342

5. 2'-Deoxyuridine 5'-triphosphate:oxydized-thioredoxin 2'-oxidoreductase, EC 1.17.4.2
   CTP + trdrd → H2O + dCTP + trdox  (cytosol)
   Genes: 1033837_._3_._peg_._2245

6. 2'-Deoxyuridine 5'-triphosphate:oxydized-thioredoxin 2'-oxidoreductase, EC 1.17.4.2
   UTP + trdrd → H2O + dUTP + trdox  (cytosol)
   Genes: 1033837_._3_._peg_._2245

7. dUTP nucleotidohydrolase, EC 3.6.1.19, 3.6.1.23
   H2O + dUTP → PPi + 2 H+ + dUMP  (cytosol)
   Genes: 1033837_._3_._peg_._236

8. ATP:deoxyuridine 5'-phosphotransferase, EC 2.7.1.21
   ATP + Deoxyuridine ⇌ ADP + H+ + dUMP  (cytosol)
   Genes: 1033837_._3_._peg_._1218

9. ATP:dUMP phosphotransferase, EC 2.7.4.4, 2.7.4.9
   ATP + H+ + dUMP ⇌ ADP + dUDP  (cytosol)
   Genes: 1033837_._3_._peg_._617

10. 2'-Deoxyuridine 5'-monophosphate phosphohydrolase, EC 3.1.3.5
   H2O + dUMP → Phosphate + Deoxyuridine  (cytosol)
   Genes: 1033837_._3_._peg_._1529

11. deoxyuridine:orthophosphate 2-deoxy-D-ribosyltransferase, EC 2.4.2.1, 2.4.2.23, 2.4.2.3
   Phosphate + Deoxyuridine ⇌ Uracil + deoxyribose-1-phosphate  (cytosol)
   Genes: 1033837_._3_._peg_._2211 or 1033837_._3_._peg_._2213

12. uracil hydro-lyase (adding D-ribose 5-phosphate;pseudouridine-5'-phosphate-forming), EC 3.2.-.-, 4.2.1.70
   Uracil + ribose-5-phosphate → H2O + Pseudouridine 5'-phosphate  (cytosol)
   Genes: 1033837_._3_._peg_._1181 and 1033837_._3_._peg_._769 and 1033837_._3_._peg_._992

13. UMP:diphosphate phospho-alpha-D-ribosyltransferase, EC 2.4.2.9
   Uracil + PRPP → PPi + H+ + UMP  (cytosol)
   Genes: (1033837_._3_._peg_._1398 or 1033837_._3_._peg_._555) and 1033837_._3_._peg_._1214

14. Uridine 5'-monophosphate phosphohydrolase, EC 3.1.3.5
   H2O + UMP → Phosphate + Uridine  (cytosol)
   Genes: 1033837_._3_._peg_._1529

15. Uridine:phosphate alpha-D-ribosyltransferase, EC 2.4.2.2, 2.4.2.3
   Phosphate + Uridine ⇌ Uracil + Ribose 1-phosphate  (cytosol)
   Genes: 1033837_._3_._peg_._2213 or (1033837_._3_._peg_._582 or 1033837_._3_._peg_._583)

16. Cytidine:orthophosphate alpha-D-ribosyltransferase, EC 2.4.2.2
   Phosphate + Cytidine ⇌ Cytosine + Ribose 1-phosphate  (cytosol)
   Genes: 1033837_._3_._peg_._2213

17. GTP:uridine 5'-phosphotransferase, EC 2.7.1.48
   GTP + Uridine ⇌ GDP + H+ + UMP  (cytosol)
   Genes: 1033837_._3_._peg_._1383

18. ATP:UMP phosphotransferase, EC 2.7.4.14, 2.7.4.22, 2.7.4.4
   ATP + H+ + UMP ⇌ ADP + UDP  (cytosol)
   Genes: 1033837_._3_._peg_._207 or 1033837_._3_._peg_._617

19. ATP:uridine 5'-phosphotransferase, EC 2.7.1.48
   ATP + Uridine ⇌ ADP + H+ + UMP  (cytosol)
   Genes: 1033837_._3_._peg_._1383

20. ITP:uridine 5'-phosphotransferase, EC 2.7.1.48
   ITP + Uridine ⇌ H+ + IDP + UMP  (cytosol)
   Genes: 1033837_._3_._peg_._1383

21. ITP:cytidine 5'-phosphotransferase, EC 2.7.1.48
   ITP + Cytidine ⇌ CMP + H+ + IDP  (cytosol)
   Genes: 1033837_._3_._peg_._989

22. 5,10-Methylenetetrahydrofolate:dUMP C-methyltransferase, EC 2.1.1.45
   5-10-Methylenetetrahydrofolate + dUMP → dTMP + Dihydrofolate  (cytosol)
   Genes: 1033837_._3_._peg_._1056

23. Thymidylate 5'-phosphohydrolase, EC 3.1.3.35, 3.1.3.5
   H2O + dTMP → Phosphate + Thymidine  (cytosol)
   Genes: 1033837_._3_._peg_._1529

24. ATP:thymidine 5'-phosphotransferase, EC 2.7.1.21
   ATP + Thymidine ⇌ ADP + H+ + dTMP  (cytosol)
   Genes: 1033837_._3_._peg_._1218

25. ATP:dTMP phosphotransferase, EC 2.7.4.12, 2.7.4.13, 2.7.4.9
   ATP + H+ + dTMP ⇌ ADP + dTDP  (cytosol)
   Genes: 1033837_._3_._peg_._271

26. 2'-Deoxyuridine 5'-diphosphate:oxidized-thioredoxin 2'-oxidoreductase, EC 1.17.4.1
   UDP + trdrd → H2O + dUDP + trdox  (cytosol)
   Genes: (1033837_._3_._peg_._1690 or 1033837_._3_._peg_._2207) and (1033837_._3_._peg_._1691 or 1033837_._3_._peg_._2206) and 1033837_._3_._peg_._2208

27. 2'-Deoxycytidine 5'-monophosphate phosphohydrolase, EC 3.1.3.-, 3.1.3.5
   H2O + dCMP → Phosphate + Deoxycytidine  (cytosol)
   Genes: 1033837_._3_._peg_._1529

28. Deoxycytidine aminohydrolase, EC 3.5.4.14, 3.5.4.5
   H2O + H+ + Deoxycytidine → NH3 + Deoxyuridine  (cytosol)
   Genes: 1033837_._3_._peg_._610

29. dCMP aminohydrolase, EC 3.5.4.12
   H2O + H+ + dCMP → NH3 + dUMP  (cytosol)
   Genes: 1033837_._3_._peg_._2293

30. Orotidine-5'-phosphate:diphosphate phospho-alpha-D-ribosyl-transferase, EC 2.4.2.10
   PRPP + Orotate → PPi + H+ + Orotidylic acid  (cytosol)
   Genes: 1033837_._3_._peg_._552 or 1033837_._3_._peg_._1964

31. orotidine-5'-phosphate carboxy-lyase (UMP-forming), EC 4.1.1.23
   H+ + Orotidylic acid → CO2 + UMP  (cytosol)
   Genes: 1033837_._3_._peg_._553

32. (S)-Dihydroorotate amidohydrolase, EC 3.5.2.3
   H2O + S-Dihydroorotate ⇌ H+ + N-Carbamoyl-L-aspartate  (cytosol)
   Genes: 1033837_._3_._peg_._557

33. 2',3'-Cyclic CMP 3'-nucleotidohydrolase, EC 3.1.4.16
   H2O + 2',3'-Cyclic CMP → H+ + 3'-CMP  (cytosol)
   Genes: 1033837_._3_._peg_._1002

34. Cytidine-5'-monophosphate phosphohydrolase, EC 3.1.3.5, 3.1.3.91
   H2O + CMP → Phosphate + Cytidine  (cytosol)
   Genes: 1033837_._3_._peg_._1529

35. GTP:cytidine 5'-phosphotransferase, EC 2.7.1.-, 2.7.1.48
   GTP + Cytidine ⇌ GDP + CMP + H+  (cytosol)
   Genes: 1033837_._3_._peg_._1383

36. ATP:cytidine 5'-phosphotransferase, EC 2.7.1.-, 2.7.1.213, 2.7.1.48
   ATP + Cytidine ⇌ ADP + CMP + H+  (cytosol)
   Genes: 1033837_._3_._peg_._1383

37. UTP:cytidine 5'-phosphotransferase, EC 2.7.1.48
   UTP + Cytidine ⇌ UDP + CMP + H+  (cytosol)
   Genes: 1033837_._3_._peg_._1383

38. Cytidine aminohydrolase, EC 3.5.4.5
   H2O + H+ + Cytidine → NH3 + Uridine  (cytosol)
   Genes: 1033837_._3_._peg_._610

39. 2',3'-Cyclic UMP 3'-nucleotidohydrolase, EC 3.1.4.16
   H2O + 2',3'-Cyclic UMP → H+ + 3'-UMP  (cytosol)
   Genes: 1033837_._3_._peg_._1002

40. UTP:L-glutamine amido-ligase (ADP-forming), EC 6.3.4.2
   H2O + ATP + L-Glutamine + UTP → ADP + Phosphate + L-Glutamate + CTP + 2 H+  (cytosol)
   Genes: 1033837_._3_._peg_._2316

41. UTP:ammonia ligase(ADP-forming), EC 6.3.4.2
   ATP + NH3 + UTP ⇌ ADP + Phosphate + CTP + 2 H+  (cytosol)
   Genes: 1033837_._3_._peg_._2316

42. hydrogen-carbonate:L-glutamine amido-ligase (ADP-forming, carbamate-phosphorylating), EC 6.3.5.5
   H2O + 2 ATP + L-Glutamine + H2CO3 → 2 ADP + Phosphate + L-Glutamate + 2 H+ + Carbamoylphosphate  (cytosol)
   Genes: (1033837_._3_._peg_._558 or 1033837_._3_._peg_._770) and (1033837_._3_._peg_._559 or 1033837_._3_._peg_._771)

43. Carbamoyl-phosphate:L-aspartate carbamoyltransferase, EC 2.1.3.2
   L-Aspartate + Carbamoylphosphate → Phosphate + H+ + N-Carbamoyl-L-aspartate  (cytosol)
   Genes: 1033837_._3_._peg_._556

Genes: 1033837_._3_._peg_._989, 1033837_._3_._peg_._1529, 1033837_._3_._peg_._2245, 1033837_._3_._peg_._553, 1033837_._3_._peg_._2293, 1033837_._3_._peg_._552, 1033837_._3_._peg_._1964, 1033837_._3_._peg_._557, 1033837_._3_._peg_._1383, 1033837_._3_._peg_._1002, 1033837_._3_._peg_._1218, 1033837_._3_._peg_._1181, 1033837_._3_._peg_._769, 1033837_._3_._peg_._992, 1033837_._3_._peg_._1398, 1033837_._3_._peg_._555, 1033837_._3_._peg_._1214, 1033837_._3_._peg_._2316, 1033837_._3_._peg_._556, 1033837_._3_._peg_._558, 1033837_._3_._peg_._770, 1033837_._3_._peg_._559, 1033837_._3_._peg_._771, 1033837_._3_._peg_._2213, 1033837_._3_._peg_._582, 1033837_._3_._peg_._583, 1033837_._3_._peg_._617, 1033837_._3_._peg_._610, 1033837_._3_._peg_._1690, 1033837_._3_._peg_._2207, 1033837_._3_._peg_._1691, 1033837_._3_._peg_._2206, 1033837_._3_._peg_._2208, 1033837_._3_._peg_._207, 1033837_._3_._peg_._2211, 1033837_._3_._peg_._236, 1033837_._3_._peg_._271, 1033837_._3_._peg_._1291, 1033837_._3_._peg_._342, 1033837_._3_._peg_._1056

Subsystem: Pyrimidine metabolism